Gut microbiome atlas model msp_0221: Valine, leucine and isoleucine biosynthesis
Organism: Acidaminococcus intestini (metagenomic species pangenome msp_0221)
12 reactions.
The model file names no subsystems; reactions are grouped by the subsystem or pathway that their identifiers have in BiGG, VMH, KEGG or MetaCyc, so a group may be only a fragment of its pathway.

- NADH + CO2 + 2-Oxobutyrate ⇌ NAD + D-erythro-3-Methylmalate in the cytosol. rxn00735 (EC 1.1.1.85), no gene assigned.
- H2O + Citraconate ⇌ D-erythro-3-Methylmalate in the cytosol. rxn02751, no gene assigned.
- H2O + Acetyl-CoA + 3-Methyl-2-oxobutanoate → CoA + H+ + 2-Isopropylmalate in the cytosol. 3-Carboxy-3-hydroxy-4-methylpentanoate 3-methyl-2-oxobutanoate-lyase (EC 2.3.3.13, 4.1.3.12), no gene assigned.
- 2-Isopropylmalate ⇌ H2O + 2-Isopropylmaleate in the cytosol. 2-Isopropylmalate hydro-lyase (EC 4.2.1.33), no gene assigned.
- 3-Isopropylmalate ⇌ H2O + 2-Isopropylmaleate in the cytosol. 3-Isopropylmalate hydro-lyase (EC 4.2.1.33), no gene assigned.
- D-Citramalate ⇌ H2O + Citraconate in the cytosol. (R)-2-Methylmalate hydro-lyase (EC 4.2.1.35), no gene assigned.
- NAD + 3-Isopropylmalate ⇌ NADH + H+ + 2-isopropyl-3-oxosuccinate in the cytosol. 3-Isopropylmalate:NAD+ oxidoreductase (EC 1.1.1.85), no gene assigned.
- NADPH + H+ + 2-Oxo-3-hydroxyisovalerate → NADP + 2,3-Dihydroxy-isovalerate in the cytosol. (R)-2,3-Dihydroxy-3-methylbutanoate:NADP+ oxidoreductase (EC 1.1.1.86), no gene assigned.
- Pyruvate + H+ + 2-Oxobutyrate → CO2 + 2-Aceto-2-hydroxybutanoate in the cytosol. 2-aceto-2-hydroxybutanoate synthase (EC 4.1.3.18), no gene assigned.
- 2-Aceto-2-hydroxybutanoate ⇌ (R)-3-Hydroxy-3-methyl-2-oxopentanoate in the cytosol. (S)-2-Aceto-2-hydroxybutanoate:NADP+ oxidoreductase (isomerizing) (EC 1.1.1.86, 5.4.99.3), no gene assigned.
- NADPH + H+ + (R)-3-Hydroxy-3-methyl-2-oxopentanoate → NADP + 2,3-Dihydroxy-3-methylvalerate in the cytosol. (R)-2,3-Dihydroxy-3-methylpentanoate:NADP+ oxidoreductase (EC 1.1.1.86), no gene assigned.
- 2,3-Dihydroxy-3-methylvalerate → H2O + 3MOP in the cytosol. (R)-2,3-Dihydroxy-3-methylpentanoate hydro-lyase (EC 4.2.1.9), no gene assigned.